One subsystem of AGORA2 Campylobacter coli LMG 23336, a genome-scale metabolic model of Campylobacter coli LMG 23336, version 2.01: 10 reactions and 13 genes.

- L-alanine <-> D-alanine in the cytosol. Alanine Racemase (EC 5.1.1.1), encoded by 887303.3.471.peg.
- 2 D-alanine + ATP -> ADP + D-Alanyl-D-alanine + H+ + phosphate in the cytosol. D-alanine--D-alanine ligase (EC 6.3.2.4), no gene assigned.
- N-acetyl-L-aspartate(2-) + H2O -> Acetate + L-aspartate in the cytosol. N-Acetyl-L-Aspartate Amidohydrolase (EC 3.5.1.15), encoded by CCO76_RS01535.
- L-aspartate + ATP + L-citrulline -> AMP + N(omega)-(L-Arginino)succinate + H+ + Diphosphate in the cytosol. Argininosuccinate Synthase (EC 6.3.4.5), encoded by 887303.3.701_23.peg.
- N(omega)-(L-Arginino)succinate <-> L-arginine + Fumarate in the cytosol. Argininosuccinate Lyase (EC 4.3.2.1), encoded by 887303.3.234_25.peg or 887303.3.496_26.peg or 887303.3.84_25.peg.
- L-aspartate + ATP + Ammonium <-> ADP + L-asparagine + H+ + phosphate in the cytosol. L Aspartate ammonia ligase ADP forming, encoded by WP_002803218.1.
- L-asparagine + H+ + Hydroxylamine <-> L-Aspartylhydroxamate + Ammonium in the cytosol. L-Asparagine:hydroxylamine gamma-aspartyltransferase, encoded by FOC43_RS07080.
- L-asparagine + H2O -> L-aspartate + Ammonium in the cytosol. L-Asparagine Amidohydrolase / Cyanoamino Acid Metabolism / Nitrogen Metabolism Ec:3.5.1.1 Ec:3.5.1.38, encoded by 887303.3.90_15.peg.
- L-aspartate -> Fumarate + Ammonium in the cytosol. L-aspartase (EC 4.3.1.1), encoded by aspA or CCO76_RS07545.
- 2-Oxoglutarate + L-aspartate <-> L-glutamate + Oxaloacetate in the cytosol. Aspartate Transaminase (EC 2.6.1.1), encoded by 887303.3.1579.peg or 887303.3.921.peg.

Genes: 887303.3.471.peg, 887303.3.234_25.peg, 887303.3.496_26.peg, 887303.3.84_25.peg, 887303.3.701_23.peg, WP_002803218.1, aspA, CCO76_RS07545, 887303.3.1579.peg, 887303.3.921.peg, FOC43_RS07080, CCO76_RS01535, 887303.3.90_15.peg

Subsystem: Alanine and aspartate metabolism